One subsystem of EMBL GEMs Desulfovibrio legallii KHC7, a genome-scale metabolic model of Desulfovibrio legallii KHC7: 4 reactions and 4 genes.
The model file names no subsystems; reactions are grouped by the subsystem or pathway that their identifiers have in BiGG, VMH, KEGG or MetaCyc, so a group may be only a fragment of its pathway.

reaction | equation | compartment | EC | gene rule | PMID
Adenylate kinase (Inorganic triphosphate) | AMP + Inorganic triphosphate <-> ADP + Diphosphate | cytosol | 2.7.4.3 | WP_092153392.1 | -
CMP deaminase | CMP + H+ + H2O -> Ammonium + UMP | cytosol | 3.5.4.12 | WP_092154004.1 | -
CTP synthase  NH3 | ATP + Ammonium + UTP -> ADP + CTP + 2 H+ + Phosphate | cytosol | 6.3.4.2 | WP_092153281.1 | -
5-Methylcytosine aminohydrolase | H+ + H2O + 5-Methylcytosine <-> Ammonium + Thymine | cytosol | 3.5.4.1 | WP_092152931.1 | -

Subsystem: Nucleotide Metabolism